A KEGG organism pathway
Organism: Actinomarinicola tropica (Prokaryotes > Bacteria > Actinomycetota > Actinomarinicola)
Derived from the reference map by orthology, which does not show that the pathway is active here.

Reaction sequence 1
1. Nitrate => Nitrite. Nitrite + Acceptor + H2O <=> Nitrate + Reduced acceptor (R00798, EC 1.7.99.-). Catalysed by assimilatory nitrate reductase catalytic subunit: GH723_15540, GH723_17265.
2. Nitrite => Ammonia. Ammonia + 3 NAD+ + 2 H2O <=> Nitrite + 3 NADH + 3 H+ (R00787, EC 1.7.1.15). Catalysed by nitrite reductase (NADH) large subunit: nirB (GH723_15560); nitrite reductase (NADH) small subunit: nirD (GH723_15555).

Further reactions
- Nitrite => Nitric oxide. Nitric oxide + H2O + Ferricytochrome c <=> Nitrite + Ferrocytochrome c + H+ (R00783, EC 1.7.2.1). Catalysed by nitrite reductase (NO-forming): GH723_04790.
- Nitrite => Nitric oxide. Nitric oxide + H2O + Oxidized azurin <=> Nitrite + Reduced azurin + H+ (R00785, EC 1.7.2.1). Catalysed by nitrite reductase (NO-forming): GH723_04790.

The pathway described above: Nitrogen cycle - Actinomarinicola tropica
KEGG pathway atq01310
Class: Pathway map
